# Degradation of aromatic compounds - Butyrate-producing bacterium SS3/4
KEGG pathway bprs01220
Organism: Butyrate-producing bacterium SS3/4 (Prokaryotes > Bacteria > Clostridia > unclassified Eubacteriales)
Projected from a reference pathway through KEGG orthologs, so not all of it need apply to this organism.
Class: Pathway map

Reactions:
4-Hydroxy-2-oxopentanoate => Pyruvate + Acetaldehyde. Acetaldehyde + Pyruvate <=> 4-Hydroxy-2-oxopentanoate (R00750, EC 4.1.3.39). Catalysed by 4-hydroxy 2-oxovalerate aldolase: CK3_33700.
2-Carboxy-2,5-dihydro-5-oxofuran-2-acetate => 2-Oxo-2,3-dihydrofuran-5-acetate. 2-Carboxy-2,5-dihydro-5-oxofuran-2-acetate <=> 2-Oxo-2,3-dihydrofuran-5-acetate + CO2 (R03470, EC 4.1.1.44). Catalysed by 4-carboxymuconolactone decarboxylase: CK3_15010.
